metaCyc (sthiele/pyasp): coenzyme A biosynthesis I (prokaryotic)
Organism: an organism or community that the file does not name
4 reactions.
The model file names no subsystems; reactions are grouped by the subsystem or pathway that their identifiers have in BiGG, VMH, KEGG or MetaCyc, so a group may be only a fragment of its pathway.

1. phosphopantothenate-cysteine ligase
   D-4'-phosphopantothenate: C9H15NO8P + L-cysteine: C3H7NO2S + CTP: C9H12N3O14P3 <=> H+: H + R-4'-phosphopantothenoyl-L-cysteine: C12H20N2O9PS + diphosphate: HO7P2 + CMP: C9H12N3O8P  (CCO-CYTOSOL)

2. ATP:pantetheine-4'-phosphate adenylyltransferase
   4'-phosphopantetheine: C11H21N2O7PS + ATP: C10H13N5O13P3 <=> dephospho-CoA: C21H33N7O13P2S + diphosphate: HO7P2  (CCO-CYTOSOL)

3. ATP:dephospho-CoA 3'-phosphotransferase
   dephospho-CoA: C21H33N7O13P2S + ATP: C10H13N5O13P3 <=> 2 H+: H + coenzyme A: C21H32N7O16P3S + ADP: C10H12N5O10P2  (CCO-CYTOSOL)

4. N-[(R)-4'-Phosphopantothenoyl]-L-cysteine carboxy-lyase
   H+: H + R-4'-phosphopantothenoyl-L-cysteine: C12H20N2O9PS <=> 4'-phosphopantetheine: C11H21N2O7PS + CO2: CO2  (CCO-CYTOSOL)